R_gnavus (DriesClose/Validation-PaRMMoSaHN): L-asparagine biosynthesis III (tRNA-dependent)
Organism: an organism or community that the file does not name
4 reactions and 3 genes.

1. L-Glutamine amidohydrolase, EC 3.5.1.38, 3.5.1.2
   H2O + L-Glutamine -> NH3 + L-Glutamate  (cytosol)
   Genes: BPNJPA_12950 and BPNJPA_14755

2. D-Glutamine amidohydrolase, EC 3.5.1.38, 3.5.1.2
   H2O + D-Glutamine -> NH3 + D-Glutamate  (cytosol)
   Genes: BPNJPA_12950 and BPNJPA_14755

3. L-Aspartate:tRNAAsn ligase (AMP-forming), EC 6.1.1.23
   ATP + L-Aspartate + tRNA(Asn) -> PPi + H+ + AMP + Asp-tRNA(Asn)  (cytosol)
   Genes: BPNJPA_04710

4. L-Aspartate:tRNA(Asp) ligase (AMP-forming), EC 6.1.1.23
   ATP + L-Aspartate + tRNA(Asp) <-> PPi + H+ + AMP + L-Aspartyl-tRNA(Asp)  (cytosol)
   Genes: BPNJPA_04710

Genes: BPNJPA_12950, BPNJPA_14755, BPNJPA_04710